acetate conversion to acetyl-CoA in an organism or community that the file does not name
Subsystem of B_wexlerae (DriesClose/Validation-PaRMMoSaHN), a genome-scale metabolic model of an organism or community that the file does not name. It holds 3 reactions.

1. Acetate:CoA ligase (AMP-forming), EC 6.2.1.1
   ATP + CoA + Acetate → PPi + H+ + AMP + Acetyl-CoA  (cytosol)

2. ATP:acetate adenylyltransferase, EC 6.2.1.1
   ATP + Acetate → PPi + Acetyl adenylate  (cytosol)

3. acetyl adenylate:CoA acetyltransferase, EC 6.2.1.1
   CoA + Acetyl adenylate → H+ + AMP + Acetyl-CoA  (cytosol)